Path2Models BMID000000141249: Folate biosynthesis
Organism: Riemerella anatipestifer (strain ATCC 11845 / DSM 15868 / JCM 9532 / NCTC 11014)
22 reactions and 12 genes.
The model assigns no subsystems; reactions are grouped by the KEGG pathway of their KEGG reaction, so a group may be only a fragment of its pathway. Arrows are two-way because the pipeline did not curate directions.

reaction | equation | compartment | EC | gene rule | PMID
MNXR14999_i: dihydrofolate:NAD+ oxidoreductase | H(+) + NADH(2-) + folate ⇌ dihydrofolate(2-) + NAD(+) | intracellular | 1.5.1.3 | RIEAN_RS03675 [Riean_0733] | -
MNXR14705_i: 5,6,7,8-tetrahydrofolate:NAD+ oxidoreductase | H(+) + NADH(2-) + dihydrofolate(2-) ⇌ (6S)-5,6,7,8-tetrahydrofolate + NAD(+) | intracellular | 1.5.1.3 | RIEAN_RS03675 [Riean_0733] | -
MNXR14706_i: 5,6,7,8-tetrahydrofolate:NAD+ oxidoreductase | 2 H(+) + 2 NADH(2-) + folate ⇌ (6S)-5,6,7,8-tetrahydrofolate + 2 NAD(+) | intracellular | 1.5.1.3 | RIEAN_RS03675 [Riean_0733] | -
MNXR1561_i: 5,6,7,8-tetrahydrofolate:NADP+ oxidoreductase | H(+) + dihydrofolate(2-) + NADPH ⇌ NADP(+) + (6S)-5,6,7,8-tetrahydrofolate | intracellular | 1.5.1.3 | RIEAN_RS03675 [Riean_0733] | -
MNXR2269_i: dihydrofolate:NADP+ oxidoreductase | H(+) + NADPH + folate ⇌ dihydrofolate(2-) + NADP(+) | intracellular | 1.5.1.3 | RIEAN_RS03675 [Riean_0733] | -
MNXR32670_i: 7,8-dihydropteroate:L-glutamate ligase (ADP-forming) | H(+) + dihydrofolate(2-) + ADP + phosphate ⇌ ATP + L-glutamate + 7,8-dihydropteroate | intracellular | 6.3.2.12, 6.3.2.17 | RIEAN_RS06580 [Riean_1298] | -
MNXR55231_i: 2-amino-4-hydroxy-6-hydroxymethyl-7,8-dihydropteridine-diphosphate:4-aminobenzoate 2-amino-4-hydroxydihydropteridine-6-methenyltransferase | 2-Amino-4-hydroxy-6-hydroxymethyl-7,8-dihydropteridine diphosphate + 4-aminobenzoate ⇌ diphosphate(3-) + 7,8-dihydropteroate | intracellular | 2.5.1.15 | folP [Riean_0524] | -
MNXR1587_i: 2-amino-4-hydroxy-6-hydroxymethyl-7,8-dihydropteridine:4-aminobenzoate 2-amino-4-hydroxydihydropteridine-6-methenyltransferase | H2O + 7,8-dihydropteroate ⇌ 4-aminobenzoate + 2-amino-6-(hydroxymethyl)-7,8-dihydropteridin-4-ol | intracellular | 2.5.1.15 | folP [Riean_0524] | -
MNXR55638_i: ATP:2-amino-4-hydroxy-6-hydroxymethyl-7,8-dihydropteridine 6'-pyrophosphotransferase | H(+) + 2-Amino-4-hydroxy-6-hydroxymethyl-7,8-dihydropteridine diphosphate + AMP ⇌ ATP + 2-amino-6-(hydroxymethyl)-7,8-dihydropteridin-4-ol | intracellular | 2.7.6.3 | folK [Riean_0577] | -
MNXR1567_i: 2-amino-4-hydroxy-6-(D-erythro-1,2,3-trihydroxypropyl)-7,8-dihydropteridine glycolaldehyde-lyase | 7,8-dihydroneopterin ⇌ glycolaldehyde + 2-amino-6-(hydroxymethyl)-7,8-dihydropteridin-4-ol | intracellular | 4.1.2.25 | folB [Riean_1530] | -
MNXR467_i: 4-amino-4-deoxychorismate pyruvate-lyase | H(+) + pyruvate + 4-aminobenzoate ⇌ 4-amino-4-deoxychorismate(1-) | intracellular | 4.1.3.38 | RIEAN_RS05655 [Riean_1117] | -
MNXR30623_i: chorismate:L-glutamine aminotransferase | chorismate(2-) + L-glutamine zwitterion ⇌ 4-amino-4-deoxychorismate(1-) + L-glutamate | intracellular | 2.6.1.85 | RIEAN_RS05650 [Riean_1116] | -
MNXR36005_i: Tetrahydrofolyl-[Glu](n):L-glutamate gamma-ligase (ADP-forming) | Tetrahydrofolyl-[Glu](n) + ATP + L-glutamate ⇌ Tetrahydrofolyl-[Glu](n) + ADP + phosphate | intracellular | 6.3.2.17 | RIEAN_RS06580 [Riean_1298] | -
MNXR55940_i: Tetrahydrofolate:L-glutamate gamma-ligase (ADP-forming) | ATP + (6S)-5,6,7,8-tetrahydrofolate + L-glutamate ⇌ a tetrahydrofolate-glutamate + ADP + phosphate | intracellular | 6.3.2.17 | RIEAN_RS06580 [Riean_1298] | -
MNXR14707_i: 5,6,7,8-tetrahydrofolate:NADP+ oxidoreductase | 2 H(+) + 2 NADPH + folate ⇌ 2 NADP(+) + (6S)-5,6,7,8-tetrahydrofolate | intracellular | 1.5.1.3 | RIEAN_RS03675 [Riean_0733] | -
MNXR59148_i: GTP 8,9-hydrolase | H(+) + H2O + GTP ⇌ Formamidopyrimidine nucleoside triphosphate | intracellular | 3.5.4.16 | folE [Riean_1435] | -
MNXR59764_i: formamidopyrimidine nucleoside triphosphate amidohydrolase | H2O + Formamidopyrimidine nucleoside triphosphate ⇌ 2 H(+) + formate + triaminopyrimidine triphosphate | intracellular | 3.5.4.16 | folE [Riean_1435] | -
MNXR59765_i: 2,5-Diaminopyrimidine nucleoside triphosphate mutase | H(+) + triaminopyrimidine triphosphate ⇌ 2,5-Diamino-6-(5'-triphosphoryl-3',4'-trihydroxy-2'-oxopentyl)- amino-4-oxopyrimidine | intracellular | 3.5.4.16 | folE [Riean_1435] | -
MNXR59688_i: 2-Amino-4-hydroxy-6-(erythro-1,2,3-trihydroxypropyl) dihydropteridine triphosphate hydrolase | H(+) + H2O + 7,8-dihydroneopterin 3'-triphosphate(4-) ⇌ 2,5-Diamino-6-(5'-triphosphoryl-3',4'-trihydroxy-2'-oxopentyl)- amino-4-oxopyrimidine | intracellular | 3.5.4.16 | folE [Riean_1435] | -
MNXR603_i: 2-Amino-4-hydroxy-6-(erythro-1,2,3-trihydroxypropyl) dihydropteridine triphosphate phosphohydrolase (alkaline optimum) | 3 H2O + 7,8-dihydroneopterin 3'-triphosphate(4-) ⇌ 2 H(+) + 3 phosphate + 7,8-dihydroneopterin | intracellular | 3.1.3.1 | RIEAN_RS02720 [Riean_0546] or RIEAN_RS05115 [Riean_1014] or RIEAN_RS08810 [Riean_1733] | -
MNXR4511_i: 2-amino-4-hydroxy-6-(erythro-1,2,3-trihydroxypropyl) dihydropteridine triphosphate lyase | H(+) + triphosphate(4-) + 6-pyruvoyl-5,6,7,8-tetrahydropterin ⇌ H(+) + 7,8-dihydroneopterin 3'-triphosphate(4-) | intracellular | 4.2.3.12 | RIEAN_RS04220 [Riean_0836] | -
MNXR19140_i: 7,8-dihydroneopterin 3'-triphosphate acetaldehyde-lyase (6-carboxy-5,6,7,8-tetrahydropterin and triphosphate-forming) | H(+) + H2O + 7,8-dihydroneopterin 3'-triphosphate(4-) ⇌ 2 H(+) + 6-carboxy-5,6,7,8-tetrahydropterin + triphosphate(4-) + acetaldehyde | intracellular | 4.1.2.50 | RIEAN_RS04220 [Riean_0836] | -